One subsystem of Path2Models BMID000000141892, a genome-scale metabolic model of Buchnera aphidicola subsp. Acyrthosiphon pisum (strain Tuc7): 3 reactions and 3 genes.
The model assigns no subsystems; reactions are grouped by the KEGG pathway of their KEGG reaction, so a group may be only a fragment of its pathway. Arrows are two-way because the pipeline did not curate directions.

reaction | equation | compartment | EC | gene rule | PMID
alpha-D-Glucose 6-phosphate ketol-isomerase | beta-D-fructofuranose 6-phosphate(2-) <-> alpha-D-glucose 6-phosphate(2-) | intracellular | 5.3.1.9 | BUAPTUC7_567 or MetaCyc_BU573_MONOMER | -
R02780 | 2 H(+) + alpha,alpha-trehalose 6-phosphate(2-) + Protein histidine <-> alpha,alpha-trehalose + Protein N(pi)-phospho-L-histidine | intracellular | 2.7.1.69 | BUAPTUC7_063 | -
Protein-N(pai)-phosphohistidine:sugar N(pai)-phosphotransferase | 2 H(+) + maltose 6'-phosphate(2-) + Protein histidine <-> maltose + Protein N(pi)-phospho-L-histidine | intracellular | 2.7.1.69 | BUAPTUC7_063 | -

Genes: BUAPTUC7_567, MetaCyc_BU573_MONOMER, BUAPTUC7_063

Subsystem: Starch and sucrose metabolism